Path2Models BMID000000141991: Tyrosine metabolism
Organism: Bacillus cereus (strain B4264)
23 reactions and 26 genes.
The model assigns no subsystems; reactions are grouped by the KEGG pathway of their KEGG reaction, so a group may be only a fragment of its pathway. Arrows are two-way because the pipeline did not curate directions.

1. Succinate-semialdehyde:NADP+ oxidoreductase (MNXR4910_i), EC 1.2.1.16, 1.2.1.79
   2 H(+) + succinate(2-) + NADPH ⇌ 4-oxobutanoate + H2O + NADP(+)  (intracellular)
   Genes: BCB4264_A0373 or MetaCyc_GI1K_374_MONOMER

2. Succinate-semialdehyde:NAD+ oxidoreductase (MNXR4909_i), EC 1.2.1.16, 1.2.1.24
   2 H(+) + NADH(2-) + succinate(2-) ⇌ 4-oxobutanoate + H2O + NAD(+)  (intracellular)
   Genes: BCB4264_A0373

3. 3,4-dihydroxyphenylethyleneglycol:NAD+ oxidoreductase (MNXR111_i), EC 1.1.1.1
   3,4-dihydroxyphenylethyleneglycol + NAD(+) ⇌ H(+) + NADH(2-) + 3,4-dihydroxymandelaldehyde  (intracellular)
   Genes: BCB4264_A2248 or BCB4264_A2561 or BCB4264_A3114 or BCB4264_A3507 or BCB4264_A4490 or MetaCyc_GI1K_2650_MONOMER or MetaCyc_GI1K_3790_MONOMER or MetaCyc_GI1K_4448_MONOMER or MetaCyc_GI1K_2186_MONOMER or MetaCyc_GI1K_2230_MONOMER

4. 4-[(1R)-2-Amino-1-hydroxyethyl]-1,2-benzenediol:oxygen oxidoreductase(deaminating)(flavin-containing) (MNXR54918_i), EC 1.4.3.4
   H(+) + H2O + dioxygen + noradrenaline ⇌ H(+) + NH4(+) + 3,4-dihydroxymandelaldehyde + hydrogen peroxide  (intracellular)
   Genes: BCB4264_A1928 or BCB4264_A2020

5. 4-[(1R)-1-Hydroxy-2-(methylamino)ethyl]-1,2-benzenediol:oxygen oxidoreductase(deaminating)(flavin-containing) (MNXR54917_i), EC 1.4.3.4
   H2O + R-adrenaline + dioxygen ⇌ 3,4-dihydroxymandelaldehyde + hydrogen peroxide + methylammonium  (intracellular)
   Genes: BCB4264_A1928 or BCB4264_A2020

6. 3,4-Dihydroxymandelaldehyde:NAD+ oxidoreductase (MNXR117_i), EC 1.2.1.3, 1.2.1.5
   H(+) + H(+) + NADH(2-) + 3,4-dihydroxymandelate ⇌ 3,4-dihydroxymandelaldehyde + H2O + NAD(+)  (intracellular)
   Genes: MetaCyc_GI1K_3633_MONOMER

7. 4-hydroxyphenylacetate,NADH:oxygen oxidoreductase (3-hydroxylating) (MNXR10295_i), EC 1.14.14.9
   H2O + (3,4-dihydroxyphenyl)acetate + NAD(+) ⇌ H(+) + NADH(2-) + dioxygen + 4-hydroxyphenylacetate  (intracellular)
   Genes: BCB4264_A2558

8. 3-Hydroxyphenylacetate,NADH:oxygen oxidoreductase (3-hydroxylating) (MNXR15304_i), EC 1.14.14.9
   H2O + (3,4-dihydroxyphenyl)acetate + NAD(+) ⇌ H(+) + NADH(2-) + 3-hydroxyphenylacetate + dioxygen  (intracellular)
   Genes: BCB4264_A2558

9. 4-Hydroxyphenylethanol:NAD+ oxidoreductase (MNXR15629_i), EC 1.1.1.1, 1.1.1.90
   H(+) + NADH(2-) + (4-hydroxyphenyl)acetaldehyde ⇌ 2-(4-hydroxyphenyl)ethanol + NAD(+)  (intracellular)
   Genes: MetaCyc_GI1K_2650_MONOMER or MetaCyc_GI1K_3790_MONOMER or MetaCyc_GI1K_4448_MONOMER or MetaCyc_GI1K_2186_MONOMER or MetaCyc_GI1K_2230_MONOMER

10. 3,4-Dihydroxyphenylacetaldehyde:NAD+ oxidoreductase (MNXR115_i), EC 1.2.1.29, 1.2.1.3, 1.2.1.5
   2 H(+) + NADH(2-) + (3,4-dihydroxyphenyl)acetate ⇌ 3,4-dihydroxyphenylacetaldehyde + H2O + NAD(+)  (intracellular)
   Genes: MetaCyc_GI1K_3633_MONOMER

11. 4-(2-Aminoethyl)-1,2-benzenediol:oxygen oxidoreductase(deaminating)(flavin-containing) (MNXR222_i), EC 1.4.3.21, 1.4.3.4, 1.4.3.6, 1.4.9.2
   H2O + dopamine + dioxygen ⇌ 3,4-dihydroxyphenylacetaldehyde + NH4(+) + hydrogen peroxide  (intracellular)
   Genes: BCB4264_A1928 or BCB4264_A2020

12. L-Normetanephrine:oxygen oxidoreductase (deaminating) (copper-containing) (MNXR55694_i), EC 1.4.3.4
   H2O + dioxygen + L-Normetanephrine ⇌ NH4(+) + 3-methoxy-4-hydroxyphenylglycolaldehyde + hydrogen peroxide  (intracellular)
   Genes: BCB4264_A1928 or BCB4264_A2020

13. L-Metanephrine:oxygen oxidoreductase (deaminating) (flavin-containing) (MNXR56292_i), EC 1.4.3.4
   H(+) + H2O + dioxygen + Metanephrine ⇌ H(+) + 3-methoxy-4-hydroxyphenylglycolaldehyde + hydrogen peroxide + methylammonium  (intracellular)
   Genes: BCB4264_A1928 or BCB4264_A2020

14. 3-Methoxy-4-hydroxyphenylglycolaldehyde:NAD+ oxidoreductase (MNXR177_i), EC 1.2.1.3, 1.2.1.5
   2 H(+) + NADH(2-) + vanillylmandelate ⇌ 3-methoxy-4-hydroxyphenylglycolaldehyde + H2O + NAD(+)  (intracellular)
   Genes: MetaCyc_GI1K_3633_MONOMER

15. 3-Methoxytyramine:oxygen oxidoreductase (deaminating) (copper-containing) (MNXR179_i), EC 1.4.3.4
   H2O + 3-methoxytyramine + dioxygen ⇌ NH4(+) + hydrogen peroxide + (4-hydroxy-3-methoxyphenyl)acetaldehyde  (intracellular)
   Genes: BCB4264_A1928 or BCB4264_A2020

16. Tyramine:oxygen oxidoreductase(deaminating)(flavin-containing) (MNXR5174_i), EC 1.4.3.21, 1.4.3.22, 1.4.3.4, 1.4.3.6, 1.4.9.2
   H2O + dioxygen + tyramine ⇌ NH4(+) + hydrogen peroxide + (4-hydroxyphenyl)acetaldehyde  (intracellular)
   Genes: BCB4264_A1928 or BCB4264_A2020

17. L-Tyrosine:oxygen oxidoreductase (deaminating) (MNXR14134_i), EC 1.4.3.2
   H(+) + H2O + dioxygen + L-tyrosine zwitterion ⇌ H(+) + NH4(+) + 3-(4-hydroxyphenyl)pyruvate + hydrogen peroxide  (intracellular)
   Genes: BCB4264_A1574 or BCB4264_A1601 or BCB4264_A2958

18. 4-Hydroxyphenylpyruvate:oxygen oxidoreductase (hydroxylating,decarboxylating) (MNXR120_i), EC 1.13.11.27
   CO(2) + homogentisate ⇌ 3-(4-hydroxyphenyl)pyruvate + dioxygen  (intracellular)
   Genes: BCB4264_A0255 or MetaCyc_GI1K_254_MONOMER

19. L-tyrosine:2-oxoglutarate aminotransferase (MNXR32524_i), EC 2.6.1.1, 2.6.1.5, 2.6.1.57, 2.6.1.9
   2-oxoglutarate + L-tyrosine zwitterion ⇌ 3-(4-hydroxyphenyl)pyruvate + L-glutamate  (intracellular)
   Genes: BCB4264_A1601 or BCB4264_A1574 or BCB4264_A2958

20. L-tyrosine:pyruvate aminotransferase (MNXR18726_i), EC 2.6.1.58
   pyruvate + L-tyrosine zwitterion ⇌ 3-(4-hydroxyphenyl)pyruvate + L-alanine zwitterion  (intracellular)
   Genes: BCB4264_A1574 or BCB4264_A1601 or BCB4264_A2958

21. Homogentisate:oxygen 1,2-oxidoreductase (decyclizing) (MNXR2959_i), EC 1.13.11.5
   H(+) + 4-maleylacetoacetate ⇌ homogentisate + dioxygen  (intracellular)
   Genes: BCB4264_A0257 or MetaCyc_GI1K_256_MONOMER

22. R04777 (MNXR59710_i), EC 2.3.1.-
   H(+) + CoA + p-Hydroxyphenylacetylglycine ⇌ glycine + 4-Hydroxyphenylacetyl-CoA  (intracellular)
   Genes: BCB4264_A1401

23. 4-fumarylacetoacetate fumarylhydrolase (MNXR2339_i), EC 3.7.1.2
   H2O + 4-fumarylacetoacetate(2-) ⇌ H(+) + acetoacetate + fumarate(2-)  (intracellular)
   Genes: MetaCyc_GI1K_255_MONOMER or MetaCyc_GI1K_1195_MONOMER